One subsystem of Model Exported from COBRA Toolbox (emilpaulitz/PCM), a genome-scale metabolic model of an organism or community that the file does not name: 60 reactions and 27 genes.

- O2, oxygen + 2 H+, proton + Coproporphyrinogen_III + 0.639149 prot_G00197 → 2 H2O, water + Protoporphyrinogen_IX + 2 CO2, carbon dioxide in the chloroplast. coproporphyrinogen III oxidase d0 (EC 1.3.3.3), encoded by ATTanz_1_1G12340.
- H2O, water + Adenosine 5-triphosphate + Magnesium_cation + Protoporphyrin + 643.889 prot_G00046 + 357.426 prot_G01024 + 1190.59 prot_G01459 → Adenosine 5-diphosphate + Orthophosphate + 3 H+, proton + Magnesium_protoporphyrin in the chloroplast. Mg-protoporphyrin IX magnesio-lyase d0 (EC 6.6.1.1), encoded by ATTanz_1_1G17360 and ATTanz_1_4G25930 and ATTanz_1_5G21360.
- Adenosine 5-diphosphate + Orthophosphate + 3 H+, proton + Magnesium_protoporphyrin + 643.889 prot_G00046 + 357.426 prot_G01024 + 1190.59 prot_G01459 → H2O, water + Adenosine 5-triphosphate + Magnesium_cation + Protoporphyrin in the chloroplast. Mg-protoporphyrin_IX_magnesio-lyase_d0 (reversible) (EC 6.6.1.1), encoded by ATTanz_1_1G17360 and ATTanz_1_4G25930 and ATTanz_1_5G21360.
- H2O, water + Adenosine 5-triphosphate + Magnesium_cation + Protoporphyrin + 64.3889 prot_G00046 + 35.7361 prot_G01354 + 119.059 prot_G01459 → Adenosine 5-diphosphate + Orthophosphate + 3 H+, proton + Magnesium_protoporphyrin in the chloroplast. Mg-protoporphyrin IX magnesio-lyase d0 (EC 6.6.1.1), encoded by ATTanz_1_1G17360 and ATTanz_1_5G21360 and ATTanz_1_5G45970.
- Adenosine 5-diphosphate + Orthophosphate + 3 H+, proton + Magnesium_protoporphyrin + 643.889 prot_G00046 + 357.361 prot_G01354 + 1190.59 prot_G01459 → H2O, water + Adenosine 5-triphosphate + Magnesium_cation + Protoporphyrin in the chloroplast. Mg-protoporphyrin_IX_magnesio-lyase_d0 (reversible) (EC 6.6.1.1), encoded by ATTanz_1_1G17360 and ATTanz_1_5G21360 and ATTanz_1_5G45970.
- 2 H2O, water + 4 Fe3+ + 0.364046 prot_Q9S756 → O2, oxygen + 4 H+, proton + 4 Fe2+ in the chloroplast. Fe(II):oxygen oxidoreductase; (reversible) (EC 1.16.3.1), encoded by At2g40300.
- NADPH + O2, oxygen + H+, proton + Magnesium protoporphyrin monomethyl ester + 1.24699 prot_G00817 → H2O, water + NADP+ + 13(1)-Hydroxy-magnesium-protoporphyrin IX 13-monomethyl ester in the chloroplast. magnesium-protoporphyrin IX monomethyl ester (oxidative) cyclase (EC 1.14.13.81), encoded by ATTanz_1_3G52440.
- 2 H2O, water + 4 Fe3+ + 0.355882 prot_Q9SRL5 → O2, oxygen + 4 H+, proton + 4 Fe2+ in the chloroplast. Fe(II):oxygen oxidoreductase; (reversible) (EC 1.16.3.1), encoded by At3g11050.
- NADPH + O2, oxygen + H+, proton + 13(1)-Hydroxy-magnesium-protoporphyrin IX 13-monomethyl ester + 1.24699 prot_G00817 → 2 H2O, water + NADP+ + 13(1)-Oxo-magnesium-protoporphyrin IX 13-monomethyl ester in the chloroplast. magnesium-protoporphyrin IX monomethyl ester (oxidative) cyclase (EC 1.14.13.81), encoded by ATTanz_1_3G52440.
- 2 H2O, water + 4 Fe3+ + 0.361638 prot_Q9LYN2 → O2, oxygen + 4 H+, proton + 4 Fe2+ in the chloroplast. Fe(II):oxygen oxidoreductase; (reversible) (EC 1.16.3.1), encoded by At3g56090.
- NADPH + O2, oxygen + 13(1)-Oxo-magnesium-protoporphyrin IX 13-monomethyl ester + 1.24699 prot_G00817 → 2 H2O, water + NADP+ + Divinylprotochlorophyllide in the chloroplast. magnesium-protoporphyrin IX monomethyl ester (oxidative) cyclase (EC 1.14.13.81), encoded by ATTanz_1_3G52440.
- 2 H2O, water + 4 Fe3+ + 0.353373 prot_Q39101 → O2, oxygen + 4 H+, proton + 4 Fe2+ in the chloroplast. Fe(II):oxygen oxidoreductase; (reversible) (EC 1.16.3.1), encoded by At5g01600.
- O2, oxygen + 4 H+, proton + 4 Fe2+ + 2.0623 prot_Q9S756 → 2 H2O, water + 4 Fe3+ in the chloroplast. Fe(II):oxygen oxidoreductase; (EC 1.16.3.1), encoded by At2g40300.
- H2O, water + 4 Porphobilinogen + 37.9544 prot_G01522 → Hydroxymethylbilane + 4 Ammonia in the chloroplast. uroporphyrinogen I synthetase d0 (EC 2.5.1.61), encoded by ATTanz_1_5G16860.
- Hydroxymethylbilane + 0.00884238 prot_G00583 → H2O, water + Uroporphyrinogen_III in the chloroplast. URO-synthase_d0 (EC 4.2.1.75), encoded by ATTanz_1_2G26180.
- H2O, water + Uroporphyrinogen_III + 0.00884238 prot_G00583 → Hydroxymethylbilane in the chloroplast. URO-synthase_d0 (reversible) (EC 4.2.1.75), encoded by ATTanz_1_2G26180.
- 4 H+, proton + Uroporphyrinogen_III + 31.955 prot_G00495 → Coproporphyrinogen_III + 4 CO2, carbon dioxide in the chloroplast. uroporphyrinogen III decarboxylase d0 (EC 4.1.1.37), encoded by ATTanz_1_2G39700.
- 4 H+, proton + Uroporphyrinogen_III + 33.8679 prot_G00809 → Coproporphyrinogen_III + 4 CO2, carbon dioxide in the chloroplast. uroporphyrinogen III decarboxylase d0 (EC 4.1.1.37), encoded by ATTanz_1_3G23990.
- O2, oxygen + 4 H+, proton + 4 Fe2+ + 2.01606 prot_Q9SRL5 → 2 H2O, water + 4 Fe3+ in the chloroplast. Fe(II):oxygen oxidoreductase; (EC 1.16.3.1), encoded by At3g11050.
- O2, oxygen + 4 H+, proton + 4 Fe2+ + 2.04866 prot_Q9LYN2 → 2 H2O, water + 4 Fe3+ in the chloroplast. Fe(II):oxygen oxidoreductase; (EC 1.16.3.1), encoded by At3g56090.
- O2, oxygen + 4 H+, proton + 4 Fe2+ + 2.00185 prot_Q39101 → 2 H2O, water + 4 Fe3+ in the chloroplast. Fe(II):oxygen oxidoreductase; (EC 1.16.3.1), encoded by At5g01600.
- 3 O2, oxygen + Protoporphyrinogen_IX + 2.22153 prot_G01031 → 3 Hydrogen peroxide + Protoporphyrin in the chloroplast. protoporphyrinogen-IX:oxygen oxidoreductase (EC 1.3.3.4), encoded by ATTanz_1_4G11850.
- Protoporphyrin + Fe2+ + 183.091 prot_O04921 → Heme + 2 H+, proton in the chloroplast. protoheme ferro-lyase (protoporphyrin-forming) (EC 4.98.1.1), encoded by At2g30390.
- Heme + 2 H+, proton + 0.0271164 prot_O04921 → Protoporphyrin + Fe2+ in the chloroplast. protoheme ferro-lyase (protoporphyrin-forming) (reversible) (EC 4.98.1.1), encoded by At2g30390.
- Protoporphyrin + Fe2+ + 40.071 prot_P42043 → Heme + 2 H+, proton in the chloroplast. protoheme ferro-lyase (protoporphyrin-forming) (EC 4.98.1.1), encoded by At5g26030.
- Heme + 2 H+, proton + 0.02492 prot_P42043 → Protoporphyrin + Fe2+ in the chloroplast. protoheme ferro-lyase (protoporphyrin-forming) (reversible) (EC 4.98.1.1), encoded by At5g26030.
- NADH + H+, proton + Chlorophyllide_b + 0.00325357 prot_G01332 → 7(1)-Hydroxychlorophyllide_a + NAD+ in the chloroplast. chlorophyllide_b_reductase_d0 (reversible) (EC 1.1.1.294), encoded by ATTanz_1_5G13710.
- 7(1)-Hydroxychlorophyllide_a + NAD+ + 20.5354 prot_G01332 → NADH + H+, proton + Chlorophyllide_b in the chloroplast. chlorophyllide b reductase d0 (EC 1.1.1.294), encoded by ATTanz_1_5G13710.
- NADPH + H+, proton + Chlorophyllide_b + 17.682 prot_G01332 → NADP+ + 7(1)-Hydroxychlorophyllide_a in the chloroplast. chlorophyllide_b_reductase_d0 (reversible) (EC 1.1.1.294), encoded by ATTanz_1_5G13710.
- NADP+ + 7(1)-Hydroxychlorophyllide_a + 11.3678 prot_G01332 → NADPH + H+, proton + Chlorophyllide_b in the chloroplast. chlorophyllide b reductase d0 (EC 1.1.1.294), encoded by ATTanz_1_5G13710.
- H+, proton + Chlorophyllide a + [PR010401] Phytyl_diphosphate + 0.00490515 prot_G00883 → Diphosphate, Pyrophosphate + [PR010401] Chlorophyll_a in the chloroplast. chlorophyll synthase (EC 2.5.1.62), encoded by ATTanz_1_3G47550.
- Diphosphate, Pyrophosphate + [PR010401] Chlorophyll_a + 0.00490515 prot_G00883 → H+, proton + Chlorophyllide a + [PR010401] Phytyl_diphosphate in the chloroplast. chlorophyll synthase (reversible) (EC 2.5.1.62), encoded by ATTanz_1_3G47550.
- 2 H+, proton + [PR010401] Phytyl_diphosphate + Chlorophyllide_b + 0.00490515 prot_G00883 → Diphosphate, Pyrophosphate + [PR010401] Chlorophyll_b in the chloroplast. chlorophyll synthase (EC 2.5.1.62), encoded by ATTanz_1_3G47550.
- Diphosphate, Pyrophosphate + [PR010401] Chlorophyll_b + 0.00490515 prot_G00883 → 2 H+, proton + [PR010401] Phytyl_diphosphate + Chlorophyllide_b in the chloroplast. chlorophyll synthase (reversible) (EC 2.5.1.62), encoded by ATTanz_1_3G47550.
- NADPH + H+, proton + Protochlorophyllide + 60.803 prot_G01056 → NADP+ + Chlorophyllide a in the chloroplast. Chlorophyllide-a:NADP+ 7,8-oxidoreductase (reversible) (EC 1.3.1.33), encoded by ATTanz_1_4G34620.
- NADP+ + Chlorophyllide a + 172.974 prot_G01056 → NADPH + H+, proton + Protochlorophyllide in the chloroplast. Chlorophyllide-a:NADP+ 7,8-oxidoreductase (EC 1.3.1.33), encoded by ATTanz_1_4G34620.
- NADPH + H+, proton + Protochlorophyllide + 61.5135 prot_G01449 → NADP+ + Chlorophyllide a in the chloroplast. Chlorophyllide-a:NADP+ 7,8-oxidoreductase (reversible) (EC 1.3.1.33), encoded by ATTanz_1_5G53940.
- NADP+ + Chlorophyllide a + 174.995 prot_G01449 → NADPH + H+, proton + Protochlorophyllide in the chloroplast. Chlorophyllide-a:NADP+ 7,8-oxidoreductase (EC 1.3.1.33), encoded by ATTanz_1_5G53940.
- NADPH + H+, proton + L-Glutamyl-tRNA(Glu) + 0.447034 prot_standard → NADP+ + S-4-Amino-5-oxopentanoate + tRNA(Glu) in the chloroplast. L-glutamate-semialdehyde: NADP+ oxidoreductase(L-glutamyl-tRNA(Glu)-forming) (EC 1.2.1.70), no gene assigned.
- S-4-Amino-5-oxopentanoate + 12.2184 prot_G00778 → 5-Aminolevulinate in the chloroplast. (S)-4-Amino-5-oxopentanoate 4,5-aminomutase (EC 5.4.3.8), encoded by ATTanz_1_3G44600.
- 2 5-Aminolevulinate + 0.670704 prot_G00132 → 2 H2O, water + H+, proton + Porphobilinogen in the chloroplast. porphobilinogen synthase (EC 4.2.1.24), encoded by ATTanz_1_1G61840.
- NADP+ + H+, proton + Chlorophyllide a + 3.00781 prot_G01393 → NADPH + Divinyl chlorophyllide a in the chloroplast. chlorophyllide-a:NADP+ oxidoreductase (reversible) (EC 1.3.1.75), encoded by ATTanz_1_5G26230.
- NADPH + Divinyl chlorophyllide a + 1.95861 prot_G01393 → NADP+ + H+, proton + Chlorophyllide a in the chloroplast. chlorophyllide-a:NADP+ oxidoreductase (EC 1.3.1.75), encoded by ATTanz_1_5G26230.
- NADPH + 3 H+, proton + Divinylprotochlorophyllide + 172.974 prot_G01056 → NADP+ + Divinyl chlorophyllide a in the chloroplast. chlorophyllide-a:NADP+ 7,8-oxidoreductase (reversible) (EC 1.3.1.33), encoded by ATTanz_1_4G34620.
- NADP+ + Divinyl chlorophyllide a + 172.974 prot_G01056 → NADPH + 3 H+, proton + Divinylprotochlorophyllide in the chloroplast. chlorophyllide-a:NADP+ 7,8-oxidoreductase (EC 1.3.1.33), encoded by ATTanz_1_4G34620.
- NADPH + 3 H+, proton + Divinylprotochlorophyllide + 174.995 prot_G01449 → NADP+ + Divinyl chlorophyllide a in the chloroplast. chlorophyllide-a:NADP+ 7,8-oxidoreductase (reversible) (EC 1.3.1.33), encoded by ATTanz_1_5G53940.
- NADP+ + Divinyl chlorophyllide a + 174.995 prot_G01449 → NADPH + 3 H+, proton + Divinylprotochlorophyllide in the chloroplast. chlorophyllide-a:NADP+ 7,8-oxidoreductase (EC 1.3.1.33), encoded by ATTanz_1_5G53940.
- NADPH + H+, proton + Divinylprotochlorophyllide + 1.95861 prot_G01393 → NADP+ + Protochlorophyllide in the chloroplast. chlorophyllide-a:NADP+ oxidoreductase (EC 1.3.1.75), encoded by ATTanz_1_5G26230.
- NADPH + O2, oxygen + H+, proton + Chlorophyllide a + 1.13644 prot_G00127 → H2O, water + NADP+ + 7(1)-Hydroxychlorophyllide_a in the chloroplast. chlorophyllide-a,NADPH:oxygen 7(1)-oxidoreductase (hydroxylating) (EC 1.14.13.122), encoded by ATTanz_1_1G42380.
- NADPH + O2, oxygen + H+, proton + 7(1)-Hydroxychlorophyllide_a + 1.13644 prot_G00127 → 2 H2O, water + NADP+ + Chlorophyllide_b in the chloroplast. 7(1)-hydroxychlorophyllide-a,NADPH:oxygen 7(1)-oxidoreductase (EC 1.14.13.122), encoded by ATTanz_1_1G42380.
- 2 NADPH + 2 O2, oxygen + 2 H+, proton + Chlorophyllide a + 1.13644 prot_G00127 → 3 H2O, water + 2 NADP+ + Chlorophyllide_b in the chloroplast. chlorophyllide-a oxygenase (EC 1.14.13.122), encoded by ATTanz_1_1G42380.
- S-4-Amino-5-oxopentanoate + 12.2257 prot_G01431 → 5-Aminolevulinate in the chloroplast. (S)-4-Amino-5-oxopentanoate 4,5-aminomutase (EC 5.4.3.8), encoded by ATTanz_1_5G63000.
- NADP+ + S-4-Amino-5-oxopentanoate + tRNA(Glu) + 0.447034 prot_standard → NADPH + H+, proton + L-Glutamyl-tRNA(Glu) in the chloroplast. L-glutamate-semialdehyde: NADP+ oxidoreductase(L-glutamyl-tRNA(Glu)-forming) (reversible) (EC 1.2.1.70), no gene assigned.
- Adenosine 5-triphosphate + Glutamate + tRNA(Glu) + 0.447034 prot_standard → Adenosine 5-monophosphate + Diphosphate, Pyrophosphate + L-Glutamyl-tRNA(Glu) in the chloroplast. glutamate-tRNA synthetase (EC 6.1.1.17), no gene assigned.
- NADH + [PR010401] Chlorophyll_b + 0.00325357 prot_G01332 → 7(1)-Hydroxychlorophyll_a + NAD+ in the chloroplast. chlorophyllide_b_reductase_d0 (reversible) (EC 1.1.1.294), encoded by ATTanz_1_5G13710.
- 7(1)-Hydroxychlorophyll_a + NAD+ + 20.5354 prot_G01332 → NADH + [PR010401] Chlorophyll_b in the chloroplast. chlorophyllide b reductase d0 (EC 1.1.1.294), encoded by ATTanz_1_5G13710.
- NADPH + [PR010401] Chlorophyll_b + 17.682 prot_G01332 → NADP+ + 7(1)-Hydroxychlorophyll_a in the chloroplast. chlorophyllide_b_reductase_d0 (reversible) (EC 1.1.1.294), encoded by ATTanz_1_5G13710.
- NADP+ + 7(1)-Hydroxychlorophyll_a + 11.3678 prot_G01332 → NADPH + [PR010401] Chlorophyll_b in the chloroplast. chlorophyllide b reductase d0 (EC 1.1.1.294), encoded by ATTanz_1_5G13710.
- Magnesium_protoporphyrin + S-Adenosylmethionine + 55.8611 prot_G00956 → Magnesium protoporphyrin monomethyl ester + Adenosylhomocysteine in the chloroplast. S-adenosyl-L-methionine:magnesium-protoporphyrin-IX O-methyltransferase (EC 2.1.1.11), encoded by ATTanz_1_4G32050.
- Magnesium protoporphyrin monomethyl ester + Adenosylhomocysteine + 55.8611 prot_G00956 → Magnesium_protoporphyrin + S-Adenosylmethionine in the chloroplast. S-adenosyl-L-methionine:magnesium-protoporphyrin-IX O-methyltransferase (reversible) (EC 2.1.1.11), encoded by ATTanz_1_4G32050.

Subsystem: porphyrin and chlorophyll metabolism